# Metabolic pathways - Ensifer sp. PDNC004 (part 4 of 10)
KEGG pathway enp01100
Organism: Ensifer sp. PDNC004 (Prokaryotes > Bacteria > Alphaproteobacteria > Ensifer)
The steps and any description are KEGG's general ones. This genome's genes are matched to them by orthology.

## Phosphatidylcholine (PC) biosynthesis, PE => PC (module M00091, complete in this genome)
1) Phosphatidylethanolamine <=> Phosphatidyl-N-methylethanolamine. S-Adenosyl-L-methionine + Phosphatidylethanolamine <=> S-Adenosyl-L-homocysteine + Phosphatidyl-N-methylethanolamine (R02056, EC 2.1.1.17). Catalysed by phosphatidylethanolamine/phosphatidyl-N-methylethanolamine N-methyltransferase: JVX98_06330, JVX98_20810.
2) Phosphatidyl-N-methylethanolamine <=> Phosphatidyl-N-dimethylethanolamine. S-Adenosyl-L-methionine + Phosphatidyl-N-methylethanolamine <=> S-Adenosyl-L-homocysteine + Phosphatidyl-N-dimethylethanolamine (R03424, EC 2.1.1.71). Catalysed by phosphatidylethanolamine/phosphatidyl-N-methylethanolamine N-methyltransferase: JVX98_06330, JVX98_20810.
3) Phosphatidyl-N-dimethylethanolamine <=> Phosphatidylcholine. S-Adenosyl-L-methionine + Phosphatidyl-N-dimethylethanolamine <=> S-Adenosyl-L-homocysteine + Phosphatidylcholine (R01320, EC 2.1.1.71). Catalysed by phosphatidylethanolamine/phosphatidyl-N-methylethanolamine N-methyltransferase: JVX98_06330, JVX98_20810.

## Phosphatidylethanolamine (PE) biosynthesis, PA => PS => PE (module M00093, complete in this genome)
1) Phosphatidate <=> CDP-diacylglycerol. CTP + Phosphatidate <=> Diphosphate + CDP-diacylglycerol (R01799, EC 2.7.7.41). Catalysed by phosphatidate cytidylyltransferase: JVX98_14260, JVX98_14600.
2) CDP-diacylglycerol <=> Phosphatidylserine. CDP-diacylglycerol + L-Serine <=> CMP + Phosphatidylserine (R01800, EC 2.7.8.8). Catalysed by CDP-diacylglycerol---serine O-phosphatidyltransferase: pssA (JVX98_16355).
3) Phosphatidylserine <=> Phosphatidylethanolamine. Phosphatidylserine <=> Phosphatidylethanolamine + CO2 (R02055, EC 4.1.1.65). Catalysed by phosphatidylserine decarboxylase: JVX98_16360.

## Arginine biosynthesis, ornithine => arginine (module M00844, complete in this genome)
1) Carbamoyl phosphate + L-Ornithine <=> L-Citrulline. Carbamoyl phosphate + L-Ornithine <=> Orthophosphate + L-Citrulline (R01398, EC 2.1.3.3). Catalysed by ornithine carbamoyltransferase: argF (JVX98_19810), argF (JVX98_31170).
2) L-Citrulline + L-Aspartate <=> N-(L-Arginino)succinate. ATP + L-Citrulline + L-Aspartate <=> AMP + Diphosphate + N-(L-Arginino)succinate (R01954, EC 6.3.4.5). Catalysed by argininosuccinate synthase: JVX98_23025.
3) N-(L-Arginino)succinate <=> L-Arginine + Fumarate. N-(L-Arginino)succinate <=> Fumarate + L-Arginine (R01086, EC 4.3.2.1). Catalysed by argininosuccinate lyase: argH (JVX98_25975).

## UDP-Xyl/L-Ara biosynthesis, UDP-Glc => UDP-Xyl => UDP-L-Ala (module M00997, complete in this genome)
1) UDP-glucose <=> UDP-glucuronate. UDP-glucose + H2O + 2 NAD+ <=> UDP-glucuronate + 2 NADH + 2 H+ (R00286, EC 1.1.1.22). Catalysed by UDPglucose 6-dehydrogenase: JVX98_07565, rkpK (JVX98_16560).
2) UDP-glucuronate <=> UDP-D-xylose. UDP-glucuronate <=> UDP-D-xylose + CO2 (R01384, EC 4.1.1.35). Catalysed by UDP-glucuronate decarboxylase: JVX98_07555, JVX98_24345.
3) UDP-D-xylose <=> UDP-L-arabinose. UDP-L-arabinose <=> UDP-D-xylose (R01473, EC 5.1.3.5). Catalysed by UDP-arabinose 4-epimerase: galE (JVX98_07560), galE (JVX98_24350).

## GDP-Man biosynthesis, Fru-6P => GDP-Man (module M01000, complete in this genome)
1) D-Fructose 6-phosphate <=> D-Mannose 6-phosphate. D-Mannose 6-phosphate <=> D-Fructose 6-phosphate (R00772, EC 5.3.1.8). Catalysed by mannose-6-phosphate isomerase: JVX98_24155.
2) D-Mannose 6-phosphate <=> D-Mannose 1-phosphate (R01818, EC 5.4.2.8). Catalysed by phosphomannomutase: JVX98_21365.
3) D-Mannose 1-phosphate <=> GDP-mannose. GTP + D-Mannose 1-phosphate <=> Diphosphate + GDP-mannose (R00885, EC 2.7.7.13). Catalysed by mannose-1-phosphate guanylyltransferase: JVX98_23875.

## Polyamine biosynthesis, arginine => ornithine => putrescine (module M00134, complete in this genome)
1) L-Arginine <=> L-Ornithine. L-Arginine + H2O <=> L-Ornithine + Urea (R00551, EC 3.5.3.1). Catalysed by arginase: JVX98_05805, JVX98_09640, rocF (JVX98_24035).
2) L-Ornithine <=> Putrescine. L-Ornithine <=> Putrescine + CO2 (R00670, EC 4.1.1.17). Catalysed by ornithine decarboxylase: JVX98_24730, JVX98_30095.

## Glutathione biosynthesis, glutamate => glutathione (module M00118, complete in this genome)
1) L-Glutamate <=> gamma-L-Glutamyl-L-cysteine. ATP + L-Glutamate + L-Cysteine <=> ADP + Orthophosphate + gamma-L-Glutamyl-L-cysteine (R00894, EC 6.3.2.2). Catalysed by glutamate---cysteine ligase: JVX98_18465.
2) gamma-L-Glutamyl-L-cysteine <=> Glutathione. ATP + gamma-L-Glutamyl-L-cysteine + Glycine <=> ADP + Orthophosphate + Glutathione (R00497, EC 6.3.2.3). Catalysed by glutathione synthase: JVX98_05655, gshB (JVX98_20765), JVX98_29115.

## Phosphate acetyltransferase-acetate kinase pathway, acetyl-CoA => acetate (module M00579, complete in this genome)
1) Acetyl-CoA <=> Acetyl phosphate. Acetyl-CoA + Orthophosphate <=> CoA + Acetyl phosphate (R00230, EC 2.3.1.8). Catalysed by phosphate acetyltransferase: pta (JVX98_00700), JVX98_01435.
2) Acetyl phosphate <=> Acetate. ATP + Acetate <=> ADP + Acetyl phosphate (R00315, EC 2.7.2.1). Catalysed by acetate kinase: JVX98_01430.

## CAM (Crassulacean acid metabolism), light (module M00169, complete in this genome)
1) (S)-Malate <=> Pyruvate + CO2. (S)-Malate + NADP+ <=> Pyruvate + CO2 + NADPH + H+ (R00216, EC 1.1.1.40). Catalysed by malate dehydrogenase (oxaloacetate-decarboxylating)(NADP+): JVX98_11810, JVX98_20390.
2) Pyruvate <=> Phosphoenolpyruvate. ATP + Pyruvate + Orthophosphate <=> AMP + Phosphoenolpyruvate + Diphosphate (R00206, EC 2.7.9.1). Catalysed by pyruvate, orthophosphate dikinase: JVX98_17580.

## Proline degradation, proline => glutamate (module M00970, complete in this genome)
1) L-Proline <=> (S)-1-Pyrroline-5-carboxylate. L-Proline + Quinone <=> (S)-1-Pyrroline-5-carboxylate + Hydroquinone (R01253, EC 1.5.5.2). Catalysed by RHH-type transcriptional regulator, proline utilization regulon repressor / proline dehydrogenase / delta 1-pyrroline-5-carboxylate dehydrogenase: putA (JVX98_20070).
2) (S)-1-Pyrroline-5-carboxylate <=> L-Glutamate 5-semialdehyde. L-Glutamate 5-semialdehyde <=> (S)-1-Pyrroline-5-carboxylate + H2O (R03314). Non-enzymatic.
3) L-Glutamate 5-semialdehyde <=> L-Glutamate. L-Glutamate 5-semialdehyde + NADP+ + H2O <=> L-Glutamate + NADPH + H+ (R13148, EC 1.2.1.88). Catalysed by RHH-type transcriptional regulator, proline utilization regulon repressor / proline dehydrogenase / delta 1-pyrroline-5-carboxylate dehydrogenase: putA.

## UDP-Galf biosynthesis, UDP-Glc => UDP-Galf (module M01004, complete in this genome)
1) UDP-glucose <=> UDP-alpha-D-galactose (R00291, EC 5.1.3.2). Catalysed by UDP-glucose 4-epimerase: galE (JVX98_00030), JVX98_07395.
2) UDP-alpha-D-galactose <=> UDP-alpha-D-galactofuranose (R00505, EC 5.4.99.9). Catalysed by UDP-galactopyranose mutase: glf (JVX98_07580).

## beta-Oxidation (module M00087, partly present)
1) Palmitoyl-CoA <=> trans-Hexadec-2-enoyl-CoA. Palmitoyl-CoA + FAD <=> trans-Hexadec-2-enoyl-CoA + FADH2 (R01279, EC 1.3.8.7). Catalysed by acyl-CoA dehydrogenase: JVX98_08300.
2) trans-Hexadec-2-enoyl-CoA <=> (S)-3-Hydroxyhexadecanoyl-CoA. (S)-3-Hydroxyhexadecanoyl-CoA <=> trans-Hexadec-2-enoyl-CoA + H2O (R04738, EC 4.2.1.17). Catalysed by enoyl-CoA hydratase: JVX98_20575; 3-hydroxyacyl-CoA dehydrogenase / enoyl-CoA hydratase / 3-hydroxybutyryl-CoA epimerase: JVX98_19725.
3) (S)-3-Hydroxyhexadecanoyl-CoA <=> 3-Oxopalmitoyl-CoA. (S)-3-Hydroxyhexadecanoyl-CoA + NAD+ <=> 3-Oxopalmitoyl-CoA + NADH + H+ (R04737, EC 1.1.1.35). Catalysed by 3-hydroxyacyl-CoA dehydrogenase / enoyl-CoA hydratase / 3-hydroxybutyryl-CoA epimerase: JVX98_19725; 3-hydroxyacyl-CoA dehydrogenase: JVX98_29775.
4) 3-Oxopalmitoyl-CoA <=> Tetradecanoyl-CoA + Acetyl-CoA. Reaction R03991. No gene is listed for this step.
5) Tetradecanoyl-CoA <=> trans-Tetradec-2-enoyl-CoA. Tetradecanoyl-CoA + FAD <=> trans-Tetradec-2-enoyl-CoA + FADH2 (R03990, EC 1.3.8.7). Catalysed by acyl-CoA dehydrogenase: JVX98_08300.
6) trans-Tetradec-2-enoyl-CoA <=> (S)-3-Hydroxytetradecanoyl-CoA. (S)-3-Hydroxytetradecanoyl-CoA <=> trans-Tetradec-2-enoyl-CoA + H2O (R04740, EC 4.2.1.17). Catalysed by enoyl-CoA hydratase: JVX98_20575; 3-hydroxyacyl-CoA dehydrogenase / enoyl-CoA hydratase / 3-hydroxybutyryl-CoA epimerase: JVX98_19725.
7) (S)-3-Hydroxytetradecanoyl-CoA <=> 3-Oxotetradecanoyl-CoA. (S)-3-Hydroxytetradecanoyl-CoA + NAD+ <=> 3-Oxotetradecanoyl-CoA + NADH (R04739, EC 1.1.1.35). Catalysed by 3-hydroxyacyl-CoA dehydrogenase / enoyl-CoA hydratase / 3-hydroxybutyryl-CoA epimerase: JVX98_19725; 3-hydroxyacyl-CoA dehydrogenase: JVX98_29775.
8) 3-Oxotetradecanoyl-CoA <=> Lauroyl-CoA + Acetyl-CoA. Reaction R03858. No gene is listed for this step.
9) Lauroyl-CoA <=> 2-trans-Dodecenoyl-CoA. Lauroyl-CoA + FAD <=> 2-trans-Dodecenoyl-CoA + FADH2 (R03857, EC 1.3.8.7). Catalysed by acyl-CoA dehydrogenase: JVX98_08300.
10) 2-trans-Dodecenoyl-CoA <=> (S)-3-Hydroxydodecanoyl-CoA. (S)-3-Hydroxydodecanoyl-CoA <=> 2-trans-Dodecenoyl-CoA + H2O (R04170, EC 4.2.1.17). Catalysed by enoyl-CoA hydratase: JVX98_20575; 3-hydroxyacyl-CoA dehydrogenase / enoyl-CoA hydratase / 3-hydroxybutyryl-CoA epimerase: JVX98_19725.
11) (S)-3-Hydroxydodecanoyl-CoA <=> 3-Oxododecanoyl-CoA. (S)-3-Hydroxydodecanoyl-CoA + NAD+ <=> 3-Oxododecanoyl-CoA + NADH + H+ (R04741, EC 1.1.1.35). Catalysed by 3-hydroxyacyl-CoA dehydrogenase / enoyl-CoA hydratase / 3-hydroxybutyryl-CoA epimerase: JVX98_19725; 3-hydroxyacyl-CoA dehydrogenase: JVX98_29775.
12) 3-Oxododecanoyl-CoA <=> Decanoyl-CoA + Acetyl-CoA. Reaction R04742. No gene is listed for this step.
13) Decanoyl-CoA <=> trans-Dec-2-enoyl-CoA. Decanoyl-CoA + FAD <=> trans-Dec-2-enoyl-CoA + FADH2 (R04754, EC 1.3.8.7). Catalysed by acyl-CoA dehydrogenase: JVX98_08300.
14) trans-Dec-2-enoyl-CoA <=> (S)-Hydroxydecanoyl-CoA. (S)-Hydroxydecanoyl-CoA <=> trans-Dec-2-enoyl-CoA + H2O (R04744, EC 4.2.1.17). Catalysed by enoyl-CoA hydratase: JVX98_20575; 3-hydroxyacyl-CoA dehydrogenase / enoyl-CoA hydratase / 3-hydroxybutyryl-CoA epimerase: JVX98_19725.
15) (S)-Hydroxydecanoyl-CoA <=> 3-Oxodecanoyl-CoA. (S)-Hydroxydecanoyl-CoA + NAD+ <=> 3-Oxodecanoyl-CoA + NADH + H+ (R04743, EC 1.1.1.35). Catalysed by 3-hydroxyacyl-CoA dehydrogenase: JVX98_29775.
16) 3-Oxodecanoyl-CoA <=> Octanoyl-CoA + Acetyl-CoA. Reaction R03778. No gene is listed for this step.
17) Octanoyl-CoA <=> trans-Oct-2-enoyl-CoA. Octanoyl-CoA + FAD <=> trans-Oct-2-enoyl-CoA + FADH2 (R03777, EC 1.3.8.7). Catalysed by acyl-CoA dehydrogenase: JVX98_08300.
18) trans-Oct-2-enoyl-CoA <=> (S)-3-Hydroxyoctanoyl-CoA. (S)-3-Hydroxyoctanoyl-CoA <=> trans-Oct-2-enoyl-CoA + H2O (R04746, EC 4.2.1.17). Catalysed by enoyl-CoA hydratase: JVX98_20575; 3-hydroxyacyl-CoA dehydrogenase / enoyl-CoA hydratase / 3-hydroxybutyryl-CoA epimerase: JVX98_19725.
19) (S)-3-Hydroxyoctanoyl-CoA <=> 3-Oxooctanoyl-CoA. (S)-3-Hydroxyoctanoyl-CoA + NAD+ <=> 3-Oxooctanoyl-CoA + NADH + H+ (R04745, EC 1.1.1.35). Catalysed by 3-hydroxyacyl-CoA dehydrogenase / enoyl-CoA hydratase / 3-hydroxybutyryl-CoA epimerase: JVX98_19725; 3-hydroxyacyl-CoA dehydrogenase: JVX98_29775.
20) 3-Oxooctanoyl-CoA <=> Hexanoyl-CoA + Acetyl-CoA. Reaction R04747. No gene is listed for this step.
21) Hexanoyl-CoA <=> trans-Hex-2-enoyl-CoA. Hexanoyl-CoA + FAD <=> trans-Hex-2-enoyl-CoA + FADH2 (R04751, EC 1.3.8.7). Catalysed by acyl-CoA dehydrogenase: JVX98_08300.
22) trans-Hex-2-enoyl-CoA <=> (S)-Hydroxyhexanoyl-CoA. (S)-Hydroxyhexanoyl-CoA <=> trans-Hex-2-enoyl-CoA + H2O (R04749, EC 4.2.1.17). Catalysed by enoyl-CoA hydratase: JVX98_20575; 3-hydroxyacyl-CoA dehydrogenase / enoyl-CoA hydratase / 3-hydroxybutyryl-CoA epimerase: JVX98_19725.
23) (S)-Hydroxyhexanoyl-CoA <=> 3-Oxohexanoyl-CoA. (S)-Hydroxyhexanoyl-CoA + NAD+ <=> 3-Oxohexanoyl-CoA + NADH + H+ (R04748, EC 1.1.1.35). Catalysed by 3-hydroxyacyl-CoA dehydrogenase / enoyl-CoA hydratase / 3-hydroxybutyryl-CoA epimerase: JVX98_19725; 3-hydroxyacyl-CoA dehydrogenase: JVX98_29775.
24) 3-Oxohexanoyl-CoA <=> Butanoyl-CoA + Acetyl-CoA. Acetyl-CoA + Butanoyl-CoA <=> CoA + 3-Oxohexanoyl-CoA (R01177, EC 2.3.1.9). Catalysed by acetyl-CoA C-acetyltransferase: JVX98_17870, JVX98_19715, JVX98_22940, JVX98_24410.
25) Butanoyl-CoA <=> Crotonoyl-CoA. Butanoyl-CoA + FAD <=> FADH2 + Crotonoyl-CoA (R01175, EC 1.3.8.7). Catalysed by acyl-CoA dehydrogenase: JVX98_08300.
26) Crotonoyl-CoA <=> (S)-3-Hydroxybutanoyl-CoA. (S)-3-Hydroxybutanoyl-CoA <=> Crotonoyl-CoA + H2O (R03026, EC 4.2.1.150, 4.2.1.17). Catalysed by enoyl-CoA hydratase: JVX98_20575; short-chain-enoyl-CoA hydratase: JVX98_08055, JVX98_22730; 3-hydroxyacyl-CoA dehydrogenase / enoyl-CoA hydratase / 3-hydroxybutyryl-CoA epimerase: JVX98_19725.
27) (S)-3-Hydroxybutanoyl-CoA <=> Acetoacetyl-CoA. (S)-3-Hydroxybutanoyl-CoA + NAD+ <=> Acetoacetyl-CoA + NADH + H+ (R01975, EC 1.1.1.35). Catalysed by 3-hydroxyacyl-CoA dehydrogenase / enoyl-CoA hydratase / 3-hydroxybutyryl-CoA epimerase: JVX98_19725; 3-hydroxyacyl-CoA dehydrogenase: JVX98_29775.
28) Acetoacetyl-CoA <=> Acetyl-CoA. 2 Acetyl-CoA <=> CoA + Acetoacetyl-CoA (R00238, EC 2.3.1.9). Catalysed by acetyl-CoA C-acetyltransferase: JVX98_17870, JVX98_19715, JVX98_22940, JVX98_24410.

## Cobalamin biosynthesis, anaerobic, uroporphyrinogen III => sirohydrochlorin => cobyrinate a,c-diamide (module M00924, partly present)
1) Uroporphyrinogen III <=> Precorrin 2. Reaction R03194 (cobA), as in step 1 of module M00925.
2) Precorrin 2 <=> Sirohydrochlorin. Precorrin 2 + NAD+ <=> Sirohydrochlorin + NADH + H+ (R03947, EC 1.3.1.76). Catalysed by uroporphyrin-III C-methyltransferase / precorrin-2 dehydrogenase / sirohydrochlorin ferrochelatase: cobA.
3) Sirohydrochlorin <=> Cobalt-sirohydrochlorin. Reaction R05807. No gene is listed for this step.
4) Cobalt-sirohydrochlorin <=> Cobalt-factor III. Cobalt-sirohydrochlorin + S-Adenosyl-L-methionine <=> Cobalt-factor III + S-Adenosyl-L-homocysteine (R05808, EC 2.1.1.151). Catalysed by precorrin-2/cobalt-factor-2 C20-methyltransferase: JVX98_24480.
5) Cobalt-factor III <=> Cobalt-precorrin 4. S-Adenosyl-L-methionine + Cobalt-factor III + Reduced acceptor <=> S-Adenosyl-L-homocysteine + Cobalt-precorrin 4 + Acceptor (R11580, EC 2.1.1.272). Catalysed by precorrin-3B C17-methyltransferase / cobalt-factor III methyltransferase: JVX98_24485.
6) Cobalt-precorrin 4 <=> Cobalt-precorrin 5A. Cobalt-precorrin 4 + S-Adenosyl-L-methionine <=> Cobalt-precorrin 5A + S-Adenosyl-L-homocysteine (R05810, EC 2.1.1.271). Catalysed by precorrin-4/cobalt-precorrin-4 C11-methyltransferase: cobM.
7) Cobalt-precorrin 5A <=> Cobalt-precorrin 5B. Cobalt-precorrin 5A + H2O <=> Cobalt-precorrin 5B + Acetaldehyde (R07772, EC 3.7.1.12). Catalysed by cobalt-precorrin 5A hydrolase: JVX98_11035.
8) Cobalt-precorrin 5B <=> Cobalt-precorrin 6. Reaction R07773. No gene is listed for this step.
9) Cobalt-precorrin 6 <=> Cobalt-dihydro-precorrin 6. Cobalt-precorrin 6 + NADH + H+ <=> Cobalt-dihydro-precorrin 6 + NAD+ (R05812, EC 1.3.1.106). Catalysed by precorrin-6A/cobalt-precorrin-6A reductase: JVX98_24490.
10) Cobalt-dihydro-precorrin 6 <=> Cobalt-precorrin 7. Cobalt-dihydro-precorrin 6 + S-Adenosyl-L-methionine <=> Cobalt-precorrin 7 + S-Adenosyl-L-homocysteine + CO2 (R07774, EC 2.1.1.196). Catalysed by precorrin-6B C5,15-methyltransferase / cobalt-precorrin-6B C5,C15-methyltransferase: cbiE.
11) Cobalt-precorrin 7 <=> Cobalt-precorrin 8. Cobalt-precorrin 7 + S-Adenosyl-L-methionine <=> Cobalt-precorrin 8 + S-Adenosyl-L-homocysteine (R07775, EC 2.1.1.289). Catalysed by precorrin-6B C5,15-methyltransferase / cobalt-precorrin-6B C5,C15-methyltransferase: cbiE.
12) Cobalt-precorrin 8 <=> Cobyrinate (R05814, EC 5.4.99.60). Catalysed by precorrin-8X/cobalt-precorrin-8 methylmutase: JVX98_24475.
13) Cobyrinate <=> Cob(II)yrinate a,c diamide. Cobyrinate + 2 L-Glutamine + 2 ATP + 2 H2O <=> Cob(II)yrinate a,c diamide + 2 L-Glutamate + 2 ADP + 2 Orthophosphate (R05815, EC 6.3.5.11). Catalysed by cobyrinic acid a,c-diamide synthase: JVX98_11045.

## Reductive citrate cycle (Arnon-Buchanan cycle) (module M00173, partly present)
1) Acetyl-CoA <=> Pyruvate. Reaction R01196 or R10866. No gene is listed for this step.
2) Pyruvate <=> Phosphoenolpyruvate. ATP + Pyruvate + H2O <=> AMP + Phosphoenolpyruvate + Orthophosphate (R00199, EC 2.7.9.2). Catalysed by pyruvate, water dikinase: ppsA (JVX98_31125). Alternatively: Reaction R00206 (JVX98_17580), as in step 2 of module M00169.
3) Phosphoenolpyruvate <=> Oxaloacetate. Reaction R00345. No gene is listed for this step.
* Alternative to steps 2-3: Pyruvate <=> Oxaloacetate. ATP + Pyruvate + HCO3- <=> ADP + Orthophosphate + Oxaloacetate (R00344, EC 6.4.1.1). Catalysed by pyruvate carboxylase: pyc (JVX98_22850).
4) Oxaloacetate <=> (S)-Malate. Reaction R00342 (mdh), as in step 10 of module M00009.
5) (S)-Malate <=> Fumarate. Reaction R01082 (fumC), as in step 9 of module M00009.
6) Fumarate <=> Succinate. Reaction R02164 (JVX98_23720, JVX98_23725, sdhC, sdhD), as in step 8 of module M00009.
7) Succinate <=> Succinyl-CoA. Reaction R00405 (sucD, sucC), as in step 7 of module M00009.
8) Succinyl-CoA <=> 2-Oxoglutarate. Reaction R01197. No gene is listed for this step.
9) 2-Oxoglutarate <=> Isocitrate. Reaction R00267 (JVX98_12025), as in step 3 of module M00009.
10) Isocitrate <=> cis-Aconitate. Reaction R01900 (acnA), as in step 2 of module M00009.
11) cis-Aconitate <=> Citrate. Reaction R01325 (acnA), as in step 2 of module M00009.
12) Citrate <=> (3S)-Citryl-CoA. Reaction R01322. No gene is listed for this step.
13) (3S)-Citryl-CoA <=> Oxaloacetate + Acetyl-CoA. Reaction R00354. No gene is listed for this step.

## Methionine biosynthesis, aspartate => homoserine => methionine (module M00017, partly present)
1) L-Aspartate <=> 4-Phospho-L-aspartate. Reaction R00480 (JVX98_26165), as in step 1 of module M00016.
2) 4-Phospho-L-aspartate <=> L-Aspartate 4-semialdehyde. Reaction R02291 (JVX98_22665), as in step 2 of module M00016.
3) L-Aspartate 4-semialdehyde <=> L-Homoserine. Reaction R01773 (JVX98_13960), as in step 3 of module M00018. Alternatively: Reaction R01775 (JVX98_13960), as in step 3 of module M00018.
4) L-Homoserine <=> O-Succinyl-L-homoserine. Succinyl-CoA + L-Homoserine <=> CoA + O-Succinyl-L-homoserine (R01777, EC 2.3.1.46). Catalysed by homoserine O-succinyltransferase/O-acetyltransferase: JVX98_23410.
5) O-Succinyl-L-homoserine <=> L-Cystathionine. Reaction R03260. No gene is listed for this step.
6) From the product of step 3: L-Homoserine <=> O-Phospho-L-homoserine. Reaction R01771 (JVX98_17710), as in step 4 of module M00018.
7) O-Phospho-L-homoserine <=> L-Cystathionine. Reaction R13363. No gene is listed for this step.
8) L-Cystathionine <=> L-Homocysteine. L-Cystathionine + H2O <=> L-Homocysteine + Ammonia + Pyruvate (R01286, EC 4.4.1.13). Catalysed by cysteine-S-conjugate beta-lyase: JVX98_14365, JVX98_32155.
9) L-Homocysteine <=> L-Methionine. 5-Methyltetrahydrofolate + L-Homocysteine <=> Tetrahydrofolate + L-Methionine (R00946, EC 2.1.1.13). Catalysed by 5-methyltetrahydrofolate--homocysteine methyltransferase: JVX98_10775, bmt (JVX98_10920), metH (JVX98_24160). Alternatively: 5-Methyltetrahydropteroyltri-L-glutamate + L-Homocysteine <=> Tetrahydropteroyltri-L-glutamate + L-Methionine (R04405, EC 2.1.1.14). Catalysed by 5-methyltetrahydropteroyltriglutamate--homocysteine methyltransferase: metE (JVX98_05925).

## Heme biosynthesis, plants and bacteria, glutamate => heme (module M00121, partly present)
1) L-Glutamate <=> L-Glutamyl-tRNA(Glu). tRNA(Glu) + L-Glutamate + ATP <=> L-Glutamyl-tRNA(Glu) + Diphosphate + AMP (R05578, EC 6.1.1.17). Catalysed by glutamyl-tRNA synthetase: JVX98_24575.
2) L-Glutamyl-tRNA(Glu) <=> (S)-4-Amino-5-oxopentanoate. Reaction R04109. No gene is listed for this step.
3) (S)-4-Amino-5-oxopentanoate <=> 5-Aminolevulinate. Reaction R02272. No gene is listed for this step.
4) 5-Aminolevulinate <=> Porphobilinogen. 2 5-Aminolevulinate <=> Porphobilinogen + 2 H2O (R00036, EC 4.2.1.24). Catalysed by porphobilinogen synthase: hemB (JVX98_15910).
5) Porphobilinogen <=> Hydroxymethylbilane. 4 Porphobilinogen + H2O <=> Hydroxymethylbilane + 4 Ammonia (R00084, EC 2.5.1.61). Catalysed by hydroxymethylbilane synthase: hemC (JVX98_23675).
6) Hydroxymethylbilane <=> Uroporphyrinogen III. Hydroxymethylbilane <=> Uroporphyrinogen III + H2O (R03165, EC 4.2.1.75). Catalysed by uroporphyrinogen-III synthase: JVX98_23670.
7) Uroporphyrinogen III <=> Coproporphyrinogen III. Uroporphyrinogen III <=> Coproporphyrinogen III + 4 CO2 (R03197, EC 4.1.1.37). Catalysed by uroporphyrinogen decarboxylase: JVX98_22530.
8) Coproporphyrinogen III <=> Protoporphyrinogen IX. Coproporphyrinogen III + Oxygen <=> Protoporphyrinogen IX + 2 CO2 + 2 H2O (R03220, EC 1.3.3.3). Catalysed by coproporphyrinogen III oxidase: hemF (JVX98_11860). Alternatively: Coproporphyrinogen III + 2 S-Adenosyl-L-methionine <=> Protoporphyrinogen IX + 2 CO2 + 2 L-Methionine + 2 5'-Deoxyadenosine (R06895, EC 1.3.98.3). Catalysed by oxygen-independent coproporphyrinogen III oxidase: hemN (JVX98_00385), hemN (JVX98_11070).
9) Protoporphyrinogen IX <=> Protoporphyrin. Protoporphyrinogen IX + 3 Acceptor <=> Protoporphyrin + 3 Reduced acceptor (R12605, EC 1.3.99.-). Catalysed by protoporphyrinogen IX oxidase: hemJ (JVX98_22535).
10) Protoporphyrin <=> Heme. Protoporphyrin + Fe2+ <=> Heme + 2 H+ (R00310, EC 4.98.1.1). Catalysed by protoporphyrin/coproporphyrin ferrochelatase: JVX98_25130, JVX98_31905.

## Cobalamin biosynthesis, cobyrinate a,c-diamide => cobalamin (module M00122, partly present)
1) Cob(II)yrinate a,c diamide <=> Adenosyl cobyrinate a,c diamide. 2 ATP + 2 Cob(II)yrinate a,c diamide + [Reduced NADPH---hemoprotein reductase] <=> 2 Triphosphate + 2 Adenosyl cobyrinate a,c diamide + [Oxidized NADPH---hemoprotein reductase] (R12184, EC 2.5.1.17). Catalysed by cob(I)alamin adenosyltransferase: JVX98_26005; cob(I)alamin adenosyltransferase: cobO (JVX98_10995).
2) Adenosyl cobyrinate a,c diamide <=> Adenosyl cobyrinate hexaamide. Adenosyl cobyrinate a,c diamide + 4 L-Glutamine + 4 ATP + 4 H2O <=> Adenosyl cobyrinate hexaamide + 4 L-Glutamate + 4 Orthophosphate + 4 ADP (R05225, EC 6.3.5.10). Catalysed by adenosylcobyric acid synthase: JVX98_10960.
3) Adenosyl cobyrinate hexaamide <=> Adenosyl cobinamide. ATP + Adenosyl cobyrinate hexaamide + (R)-1-Aminopropan-2-ol <=> ADP + Orthophosphate + Adenosyl cobinamide (R07302, EC 6.3.1.10). Catalysed by cobalamin biosynthesis protein CobC: JVX98_11050; adenosylcobinamide-phosphate synthase: JVX98_11055.
4) Adenosyl cobinamide <=> Adenosyl cobinamide phosphate. Adenosyl cobinamide + ATP <=> Adenosyl cobinamide phosphate + ADP (R05221, EC 2.7.1.156). Catalysed by adenosylcobinamide kinase / adenosylcobinamide-phosphate guanylyltransferase: cobU (JVX98_10980). Alternatively: Adenosyl cobinamide + GTP <=> Adenosyl cobinamide phosphate + GDP (R06558, EC 2.7.1.156). Catalysed by adenosylcobinamide kinase / adenosylcobinamide-phosphate guanylyltransferase: cobU.
* Alternative to steps 3-4: Adenosyl cobyrinate hexaamide <=> Adenosyl cobinamide phosphate. Adenosyl cobyrinate hexaamide + D-1-Aminopropan-2-ol O-phosphate + ATP <=> Adenosyl cobinamide phosphate + ADP + Orthophosphate (R06529, EC 6.3.1.10). Catalysed by cobalamin biosynthesis protein CobC: JVX98_11050; adenosylcobinamide-phosphate synthase: JVX98_11055.
5) Adenosyl cobinamide phosphate <=> Adenosine-GDP-cobinamide. Adenosyl cobinamide phosphate + GTP <=> Adenosine-GDP-cobinamide + Diphosphate (R05222, EC 2.7.7.62). Catalysed by adenosylcobinamide kinase / adenosylcobinamide-phosphate guanylyltransferase: cobU.
6) New starting compound: Dimethylbenzimidazole <=> N1-(5-Phospho-alpha-D-ribosyl)-5,6-dimethylbenzimidazole. Nicotinate D-ribonucleotide + Dimethylbenzimidazole <=> Nicotinate + N1-(5-Phospho-alpha-D-ribosyl)-5,6-dimethylbenzimidazole + H+ (R04148, EC 2.4.2.21). Catalysed by nicotinate-nucleotide--dimethylbenzimidazole phosphoribosyltransferase: cobT (JVX98_11530).
7) N1-(5-Phospho-alpha-D-ribosyl)-5,6-dimethylbenzimidazole <=> alpha-Ribazole. Reaction R04594. No gene is listed for this step.
8) Adenosine-GDP-cobinamide + alpha-Ribazole <=> Cobamide coenzyme. Cobamide coenzyme + GMP <=> Adenosine-GDP-cobinamide + alpha-Ribazole (R05223, EC 2.7.8.26). Catalysed by adenosylcobinamide-GDP ribazoletransferase: JVX98_11525.

## Riboflavin biosynthesis, plants and bacteria, GTP => riboflavin/FMN/FAD (module M00125, partly present)
1) GTP <=> 2,5-Diamino-6-(5-phospho-D-ribosylamino)pyrimidin-4(3H)-one. GTP + 4 H2O <=> Formate + 2,5-Diamino-6-(5-phospho-D-ribosylamino)pyrimidin-4(3H)-one + 2 Orthophosphate (R00425, EC 3.5.4.25). Catalysed by 3,4-dihydroxy 2-butanone 4-phosphate synthase / GTP cyclohydrolase II: ribB (JVX98_17775).
2) 2,5-Diamino-6-(5-phospho-D-ribosylamino)pyrimidin-4(3H)-one <=> 5-Amino-6-(5'-phosphoribosylamino)uracil. 2,5-Diamino-6-(5-phospho-D-ribosylamino)pyrimidin-4(3H)-one + H2O <=> 5-Amino-6-(5'-phosphoribosylamino)uracil + Ammonia (R03459, EC 3.5.4.26). Catalysed by diaminohydroxyphosphoribosylaminopyrimidine deaminase / 5-amino-6-(5-phosphoribosylamino)uracil reductase: ribD (JVX98_15880).
3) 5-Amino-6-(5'-phosphoribosylamino)uracil <=> 5-Amino-6-(5'-phospho-D-ribitylamino)uracil. 5-Amino-6-(5'-phospho-D-ribitylamino)uracil + NADP+ <=> 5-Amino-6-(5'-phosphoribosylamino)uracil + NADPH + H+ (R03458, EC 1.1.1.193). Catalysed by diaminohydroxyphosphoribosylaminopyrimidine deaminase / 5-amino-6-(5-phosphoribosylamino)uracil reductase: ribD.
4) 5-Amino-6-(5'-phospho-D-ribitylamino)uracil <=> 5-Amino-6-(1-D-ribitylamino)uracil. Reaction R07280. No gene is listed for this step.
5) New starting compound: D-Ribulose 5-phosphate <=> L-3,4-Dihydroxybutan-2-one 4-phosphate. D-Ribulose 5-phosphate <=> L-3,4-Dihydroxybutan-2-one 4-phosphate + Formate (R07281, EC 4.1.99.12). Catalysed by 3,4-dihydroxy 2-butanone 4-phosphate synthase / GTP cyclohydrolase II: ribB.
6) 5-Amino-6-(1-D-ribitylamino)uracil + L-3,4-Dihydroxybutan-2-one 4-phosphate <=> 6,7-Dimethyl-8-(D-ribityl)lumazine. 5-Amino-6-(1-D-ribitylamino)uracil + L-3,4-Dihydroxybutan-2-one 4-phosphate <=> 6,7-Dimethyl-8-(D-ribityl)lumazine + 2 H2O + Orthophosphate (R04457, EC 2.5.1.78). Catalysed by 6,7-dimethyl-8-ribityllumazine synthase: JVX98_08480, JVX98_15855.
7) 6,7-Dimethyl-8-(D-ribityl)lumazine <=> Riboflavin. 2 6,7-Dimethyl-8-(D-ribityl)lumazine <=> Riboflavin + 5-Amino-6-(1-D-ribitylamino)uracil (R00066, EC 2.5.1.9). Catalysed by riboflavin synthase: JVX98_15875.
8) Riboflavin <=> FMN. ATP + Riboflavin <=> ADP + FMN (R00549, EC 2.7.1.26). Catalysed by riboflavin kinase / FMN adenylyltransferase: JVX98_18335.
9) FMN <=> FAD. ATP + FMN <=> Diphosphate + FAD (R00161, EC 2.7.7.2). Catalysed by riboflavin kinase / FMN adenylyltransferase: JVX98_18335.

## Methionine salvage pathway (module M00034, partly present)
1) L-Methionine <=> S-Adenosyl-L-methionine. Orthophosphate + Diphosphate + S-Adenosyl-L-methionine <=> ATP + L-Methionine + H2O (R00177, EC 2.5.1.6). Catalysed by S-adenosylmethionine synthetase: JVX98_20305.
2) S-Adenosyl-L-methionine <=> S-Adenosylmethioninamine. Reaction R00178 (speD), as in step 3 of module M00133.
3) S-Adenosylmethioninamine <=> 5'-Methylthioadenosine. Reaction R01920 (JVX98_03545), as in step 4 of module M00133.
4) 5'-Methylthioadenosine <=> 5-Methylthio-D-ribose. 5'-Methylthioadenosine + H2O <=> Adenine + 5-Methylthio-D-ribose (R01401, EC 3.2.2.9). Catalysed by adenosylhomocysteine nucleosidase: JVX98_20910.
5) 5-Methylthio-D-ribose <=> S-Methyl-5-thio-D-ribose 1-phosphate. ATP + 5-Methylthio-D-ribose <=> ADP + S-Methyl-5-thio-D-ribose 1-phosphate (R04143, EC 2.7.1.100). Catalysed by 5-methylthioribose kinase: JVX98_31535.
* Alternative to steps 4-5: 5'-Methylthioadenosine <=> S-Methyl-5-thio-D-ribose 1-phosphate. 5'-Methylthioadenosine + Orthophosphate <=> Adenine + S-Methyl-5-thio-D-ribose 1-phosphate (R01402, EC 2.4.2.28). Catalysed by purine-nucleoside/S-methyl-5'-thioadenosine phosphorylase / adenosine deaminase: pgeF.
6) S-Methyl-5-thio-D-ribose 1-phosphate <=> S-Methyl-5-thio-D-ribulose 1-phosphate (R04420, EC 5.3.1.23). Catalysed by methylthioribose-1-phosphate isomerase: mtnA (JVX98_31540).
7) S-Methyl-5-thio-D-ribulose 1-phosphate <=> 2,3-Diketo-5-methylthiopentyl-1-phosphate. Reaction R07392. No gene is listed for this step.
8) 2,3-Diketo-5-methylthiopentyl-1-phosphate <=> 2-Hydroxy-3-keto-5-methylthiopentenyl-1-phosphate. Reaction R07393. No gene is listed for this step.
9) 2-Hydroxy-3-keto-5-methylthiopentenyl-1-phosphate <=> 1,2-Dihydroxy-5-(methylthio)pent-1-en-3-one. Reaction R07394. No gene is listed for this step.
10) 1,2-Dihydroxy-5-(methylthio)pent-1-en-3-one <=> 4-Methylthio-2-oxobutanoic acid. Reaction R07364. No gene is listed for this step.
11) 4-Methylthio-2-oxobutanoic acid <=> L-Methionine. 4-Methylthio-2-oxobutanoic acid + L-Glutamate <=> L-Methionine + 2-Oxoglutarate (R07396, EC 2.6.1.57). Catalysed by aromatic-amino-acid transaminase: JVX98_20980.

## KDO2-lipid A biosynthesis, Raetz pathway, LpxL-LpxM type (module M00060, partly present)
1) UDP-N-acetyl-alpha-D-glucosamine <=> UDP-3-O-(3-hydroxytetradecanoyl)-N-acetylglucosamine. (3R)-3-Hydroxytetradecanoyl-[acyl-carrier protein] + UDP-N-acetyl-alpha-D-glucosamine <=> Acyl-carrier protein + UDP-3-O-(3-hydroxytetradecanoyl)-N-acetylglucosamine (R04567, EC 2.3.1.129). Catalysed by UDP-N-acetylglucosamine acyltransferase: lpxA (JVX98_14230).
